Lachnobacterium_bovis_C6A12_[LacbovC6A12_FD]-draft (thh32/MiMiC2): jasmonic acid biosynthesis
Organism: Lachnobacterium bovis C6A12
23 reactions and 1 gene.

1. acetyl-CoA C-acyltransferase, putative / 3-ketoacyl-CoA thiolase, putative (rxn03288_c0), EC 2.3.1.16
   CoA + 3alpha,7alpha-Dihydroxy-5beta-24-oxocholestanoyl-CoA => Propionyl-CoA + Chenodeoxyglycocholoyl-CoA  (cytosol)
   Genes: scaffold00008_22032_20848

2. acetyl-CoA:propanoyl-CoA 2-C-acetyltransferase (rxn00676_c0), EC 2.3.1.16
   Acetyl-CoA + Propionyl-CoA <=> CoA + 2-Methylacetoacetyl-CoA  (cytosol)
   Genes: scaffold00008_22032_20848

3. rxn03796 (rxn03796_c0), EC 2.3.1.16
   CoA + Benzoyl acetyl-CoA <=> H+ + Acetyl-CoA + Benzoyl-CoA  (cytosol)
   Genes: scaffold00008_22032_20848

4. butanoyl-CoA:acetyl-CoA C-butanoyltransferase (rxn00874_c0), EC 2.3.1.16
   Acetyl-CoA + Butyryl-CoA <=> CoA + 3-Oxohexanoyl-CoA  (cytosol)
   Genes: scaffold00008_22032_20848

5. Octanoyl-CoA:acetyl-CoA C-acyltransferase (rxn02680_c0), EC 2.3.1.16
   Acetyl-CoA + Octanoyl-CoA <=> CoA + 3-Oxodecanoyl-CoA  (cytosol)
   Genes: scaffold00008_22032_20848

6. myristoyl-CoA:acetylCoA C-myristoyltransferase (rxn02804_c0), EC 2.3.1.16
   Acetyl-CoA + Myristoyl-CoA <=> CoA + 3-Oxopalmitoyl-CoA  (cytosol)
   Genes: scaffold00008_22032_20848

7. Decanoyl-CoA:acetyl-CoA C-acyltransferase (rxn03243_c0), EC 2.3.1.16
   Acetyl-CoA + Decanoyl-CoA <=> CoA + 3-Oxododecanoyl-CoA  (cytosol)
   Genes: scaffold00008_22032_20848

8. Hexanoyl-CoA:acetyl-CoA C-acyltransferase (rxn03248_c0), EC 2.3.1.16
   Acetyl-CoA + Hexanoyl-CoA <=> CoA + 3-Oxooctanoyl-CoA  (cytosol)
   Genes: scaffold00008_22032_20848

9. Acyl-CoA:acetyl-CoA C-acyltransferase (rxn05831_c0), EC 2.3.1.16
   Acetyl-CoA + Acyl-CoA <=> CoA + 3-Oxoacyl-CoA  (cytosol)
   Genes: scaffold00008_22032_20848

10. Lauroyl-CoA:acetyl-CoA C-acyltransferase (rxn06510_c0), EC 2.3.1.16
   Acetyl-CoA + Lauroyl-CoA <=> CoA + 3-Oxotetradecanoyl-CoA  (cytosol)
   Genes: scaffold00008_22032_20848

11. rxn07681 (rxn07681_c0), EC 2.3.1.16
   Acetyl-CoA + OPC6-CoA <=> CoA + 3-Oxo-OPC8-CoA  (cytosol)
   Genes: scaffold00008_22032_20848

12. rxn07685 (rxn07685_c0), EC 2.3.1.16
   Acetyl-CoA + OPC4-CoA <=> CoA + 3-Oxo-OPC6-CoA  (cytosol)
   Genes: scaffold00008_22032_20848

13. rxn07689 (rxn07689_c0), EC 2.3.1.16
   Acetyl-CoA + (+)-7-Isojasmonic acid CoA <=> CoA + 3-Oxo-OPC4-CoA  (cytosol)
   Genes: scaffold00008_22032_20848

14. rxn07727 (rxn07727_c0), EC 2.3.1.16
   Acetyl-CoA + (4Z,7Z,10Z,13Z,16Z,19Z)-Docosahexaenoyl-CoA <=> CoA + (6Z,9Z,12Z,15Z,18Z,21Z)-3-Oxotetracosahexa-6,9,12,15,18,21-enoyl-CoA  (cytosol)
   Genes: scaffold00008_22032_20848

15. rxn07743 (rxn07743_c0), EC 2.3.1.16
   Acetyl-CoA + (4Z,7Z,10Z,13Z,16Z)-Docosapentaenoyl-CoA <=> CoA + (6Z,9Z,12Z,15Z,18Z)-3-Oxotetracosapenta-6,9,12,15,18-enoyl-CoA  (cytosol)
   Genes: scaffold00008_22032_20848

16. 7-methyl-3-oxo-6-octenoyl-CoA:acetyl-CoA C-acyltransferase (rxn07880_c0), EC 2.3.1.16
   CoA + 7-Methyl-3-oxo-6-octenoyl-CoA <=> Acetyl-CoA + 5-Methylhex-4-enoyl-CoA  (cytosol)
   Genes: scaffold00008_22032_20848

17. 3-methylcrotonyl-CoA:acetyl-CoA C-acyltransferase (rxn07884_c0), EC 2.3.1.16
   CoA + 5-Methyl-3-oxo-4-hexenoyl-CoA <=> H+ + Acetyl-CoA + Dimethylacryloyl-CoA  (cytosol)
   Genes: scaffold00008_22032_20848

18. 3-ketoacyl-CoA thiolase (rxn08767_c0), EC 2.3.1.16
   CoA + 3-Oxostearoyl-CoA => H+ + Acetyl-CoA + Palmitoyl-CoA  (cytosol)
   Genes: scaffold00008_22032_20848

19. acyl-CoA oxidase (hexadecanoyl-CoA), peroxisomal (rxn09476_c0), EC 1.3.3.6
   O2 + Palmitoyl-CoA => H2O2 + (2E)-Hexadecenoyl-CoA  (cytosol)

20. acyl-CoA oxidase (octadecanoyl-CoA), peroxisomal (rxn09475_c0), EC 1.3.3.6
   H+ + O2 + strcoa => H2O2 + (2E)-Octadecenoyl-CoA  (cytosol)

21. acyl-CoA oxidase (rxn09477_c0), EC 1.3.3.6
   O2 + Myristoyl-CoA => H2O2 + (2E)-Tetradecenoyl-CoA  (cytosol)

22. acyl-CoA oxidase (dodecanoyl-CoA), peroxisomal (rxn09478_c0), EC 1.3.3.6
   O2 + Lauroyl-CoA => H2O2 + (2E)-Dodecenoyl-CoA  (cytosol)

23. acyl-CoA oxidase (decanoyl-CoA), peroxisomal (rxn09479_c0), EC 1.3.3.6
   O2 + Decanoyl-CoA => H2O2 + (2E)-Decenoyl-CoA  (cytosol)